# Cardiolipin Biosynthesis CL(10:0/12:0/a-13:0/i-14:0) (PW178384)

Organism: Homo sapiens
Category: Metabolic

## Description
Cardiolipin (CL) is an important component of the inner mitochondrial membrane where it constitutes about 20% of the total lipid composition. It is essential for the optimal function of numerous enzymes that are involved in mitochondrial energy metabolism (Wikipedia). Cardiolipin biosynthesis occurs mainly in the mitochondria, but there also exists an alternative synthesis route for CDP-diacylglycerol that takes place in the endoplasmic reticulum. This second route may supplement this pathway. All membrane-localized enzymes are coloured dark green in the image. First, dihydroxyacetone phosphate (or glycerone phosphate) from glycolysis is used by the cytosolic enzyme glycerol-3-phosphate dehydrogenase [NAD(+)] to synthesize sn-glycerol 3-phosphate. Second, the mitochondrial outer membrane enzyme glycerol-3-phosphate acyltransferase esterifies an acyl-group to the sn-1 position of sn-glycerol 3-phosphate to form 1-acyl-sn-glycerol 3-phosphate (lysophosphatidic acid or LPA). Third, the enzyme 1-acyl-sn-glycerol-3-phosphate acyltransferase converts LPA into phosphatidic acid (PA or 1,2-diacyl-sn-glycerol 3-phosphate) by esterifying an acyl-group to the sn-2 position of the glycerol backbone. PA is then transferred to the inner mitochondrial membrane to continue cardiolipin synthesis. Fourth, magnesium-dependent phosphatidate cytidylyltransferase catalyzes the conversion of PA into CDP-diacylglycerol. Fifth, CDP-diacylglycerol--glycerol-3-phosphate 3-phosphatidyltransferase synthesizes phosphatidylglycerophosphate (PGP). Sixth, phosphatidylglycerophosphatase and protein-tyrosine phosphatase dephosphorylates PGP to form phosphatidylglycerol (PG). Last, cardiolipin synthase catalyzes the synthesis of cardiolipin by transferring a phosphatidyl group from a second CDP-diacylglycerol to PG. It requires a divalent metal cation cofactor.

## Proteins
Glycerol-3-phosphate dehydrogenase [NAD(+)], cytoplasmic (GPD1, P21695); 1-Acyl-sn-glycerol-3-phosphate acyltransferase epsilon (AGPAT5, Q9NUQ2); Phosphatidate cytidylyltransferase 2 (CDS2, O95674); CDP-diacylglycerol--glycerol-3-phosphate 3-phosphatidyltransferase, mitochondrial (PGS1, Q32NB8); Phosphatidylglycerophosphatase and protein-tyrosine phosphatase 1 (PTPMT1, Q8WUK0); Cardiolipin synthase (CRLS1, Q9UJA2); Glycerol-3-phosphate acyltransferase

## Genes in the diagram
GPAM

## Metabolites
CDP-DG(10:0/12:0); CDP-DG(a-13:0/i-14:0); Coenzyme A; Cytidine monophosphate; Cytidine triphosphate; Decanoyl-CoA; Dihydroxyacetone phosphate; Glycerol 3-phosphate; Hydrogen Ion; Lauroyl-CoA; LysoPA(10:0/0:0); NAD; NADH; PA(10:0/12:0); PG(16:0/16:0); PGP(10:0/12:0); Phosphate; Pyrophosphate; Water

## Reactions among these elements
1. Dihydroxyacetone phosphate + NADH => Glycerol 3-phosphate + NAD; enzyme: Glycerol-3-phosphate dehydrogenase [NAD(+)], cytoplasmic (GPD1)
2. Decanoyl-CoA + Glycerol 3-phosphate => Coenzyme A + LysoPA(10:0/0:0); enzyme: Glycerol-3-phosphate acyltransferase (GPAM), glycerol-3-phosphate acyltransferase
3. LysoPA(10:0/0:0) + Lauroyl-CoA => Coenzyme A + PA(10:0/12:0); enzyme: 1-Acyl-sn-glycerol-3-phosphate acyltransferase epsilon

## References
PMID 16678169, PMID 21173190, PMID 22409430, PMID 16460752